Paracoccus_denitrificans_strain_DSM_413_SEED_model (Riemer1818/cattlelyst_models_2021): Biosynthesis of unsaturated fatty acids
Organism: Paracoccus denitrificans
10 reactions and 1 gene.
The model file names no subsystems; reactions are grouped by the subsystem or pathway that their identifiers have in BiGG, VMH, KEGG or MetaCyc, so a group may be only a fragment of its pathway.

reaction | equation | compartment | EC | gene rule | PMID
rxn11726 | H2O + (7Z,10Z,13Z,16Z)-Docosatetraenoyl-CoA <-> CoA + 2 H+ + Adrenic acid | cytosol_0 | 3.1.2.- | fig|266.10.peg.2615 | -
rxn11723 | H2O + Nervonoyl-CoA <-> CoA + 2 H+ + Nervonic acid | cytosol_0 | 3.1.2.- | fig|266.10.peg.2615 | -
rxn11724 | H2O + (7Z,10Z,13Z,16Z,19Z)-Docosapentaenoyl-CoA <-> CoA + 2 H+ + Docosapentaenoic acid | cytosol_0 | 3.1.2.- | fig|266.10.peg.2615 | -
rxn11721 | H2O + Icosenoyl-CoA <-> CoA + 2 H+ + Icosenoic acid | cytosol_0 | 3.1.2.- | fig|266.10.peg.2615 | -
rxn11719 | H2O + Behenoyl-CoA <-> CoA + H+ + Docosanoate | cytosol_0 | 3.1.2.- | fig|266.10.peg.2615 | -
rxn11722 | H2O + Docosenoyl-CoA <-> CoA + 2 H+ + Erucic acid | cytosol_0 | 3.1.2.- | fig|266.10.peg.2615 | -
rxn11801 | H2O + (13Z,16Z)-Docosadi-13,16-enoyl-CoA <-> CoA + 2 H+ + 13,16-Docosadienoic acid | cytosol_0 | 3.1.2.- | fig|266.10.peg.2615 | -
rxn11727 | H2O + (11Z,14Z,17Z)-Icosatrienoyl-CoA <-> CoA + 2 H+ + ETA | cytosol_0 | 3.1.2.- | fig|266.10.peg.2615 | -
rxn11720 | H2O + Lignoceroyl-CoA <-> CoA + 2 H+ + tetracosanoate | cytosol_0 | 3.1.2.- | fig|266.10.peg.2615 | -
rxn11725 | H2O + (11Z,14Z)-Icosadienoyl-CoA <-> CoA + 2 H+ + Icosadienoic acid | cytosol_0 | 3.1.2.- | fig|266.10.peg.2615 | -